Xenobiotic tolerance in an organism or community that the file does not name
Subsystem of SRR9275557.asm1 (Gibbons-Lab/2021_microbiome_course_data), a genome-scale metabolic model of an organism or community that the file does not name. It holds 10 reactions and 1 gene.
The model file names no subsystems; reactions are grouped by the subsystem or pathway that their identifiers have in BiGG, VMH, KEGG or MetaCyc, so a group may be only a fragment of its pathway.

- H+ + 2 NADPH + 2 4 6 Trinitrotoluene -> 4 Hydroxylamino 2 6 dinitrotoluene + H2O + 2 NADP+ in the cytosol. TNT nitroreductase 4 Hydroxylamino 2 6 dinitrotoluene, encoded by k141_59_15.
- 4 Hydroxylamino 2 6 dinitrotoluene + 2 4 6 trinitrotoluene Meisenheimer dihydride complex -> N N bis 3 5 dinitrotolyl amine + H2O + Nitrite in the cytosol. 2 4 6 dinitrotoluene meisenheimer dihydrideTNT derived hydroxylamines condensation, spontaneous (no gene).
- N N bis 3 5 dinitrotolyl amine [cytosol] + H+ [periplasm] -> N N bis 3 5 dinitrotolyl amine [extracellular space] + H+ [cytosol]. N N bis 3 5 dinitrotolyl  amine extrusion pump, no gene assigned.
- H+ + 2 NADH + 2 4 6 Trinitrotoluene -> 4 Hydroxylamino 2 6 dinitrotoluene + H2O + 2 NAD+ in the cytosol. TNT nitroreductase 4 Hydroxylamino 2 6 dinitrotoluene, encoded by k141_59_15.
- H+ + 2 NADPH + 2 4 6 Trinitrotoluene -> 2 Hydroxylamino 4 6 dinitrotoluene + H2O + 2 NADP+ in the cytosol. TNT nitroreductase 2 Hydroxylamino 4 6 dinitrotoluene, encoded by k141_59_15.
- 2 Hydroxylamino 4 6 dinitrotoluene + 2 4 6 trinitrotoluene Meisenheimer dihydride complex -> N 2 methyl 3 5 dinitrophenyl 4 methyl 3 5 dinitroaniline + H2O + Nitrite in the cytosol. 2 4 6 dinitrotoluene meisenheimer dihydrideTNT derived hydroxylamines condensation, spontaneous (no gene).
- N 2 methyl 3 5 dinitrophenyl 4 methyl 3 5 dinitroaniline [cytosol] + H+ [periplasm] -> N 2 methyl 3 5 dinitrophenyl 4 methyl 3 5 dinitroaniline [extracellular space] + H+ [cytosol]. N  2 methyl 3 5 dinitrophenyl  4 methyl 3 5 dinitroaniline extrusion pump, no gene assigned.
- H+ + 2 NADH + 2 4 6 Trinitrotoluene -> 2 Hydroxylamino 4 6 dinitrotoluene + H2O + 2 NAD+ in the cytosol. TNT nitroreductase 2 Hydroxylamino 4 6 dinitrotoluene, encoded by k141_59_15.
- H+ + NADPH + 2 2 4 6 Trinitrotoluene -> NADP+ + 2 2 4 6 Trinitrotoluene Meisenheimer monohydride complex in the cytosol. TNT nitroreductase Meisenheimer monohydride complex forming, no gene assigned.
- H+ + NADPH + 2 2 4 6 Trinitrotoluene Meisenheimer monohydride complex -> NADP+ + 2 2 4 6 trinitrotoluene Meisenheimer dihydride complex in the cytosol. TNT nitroreductase Meisenheimer dihydride complex forming, no gene assigned.